One subsystem of Path2Models BMID000000140953, a genome-scale metabolic model of Ralstonia solanacearum CFBP2957: 21 reactions and 38 genes.
The model assigns no subsystems; reactions are grouped by the KEGG pathway of their KEGG reaction, so a group may be only a fragment of its pathway. Arrows are two-way because the pipeline did not curate directions.

1. Butanoyl-CoA:oxygen 2-oxidoreductase, EC 1.3.3.6, 1.3.8.1, 1.3.8.7, 1.3.99.-, 1.3.99.2, 1.3.99.3
   H(+) + crotonoyl-CoA(4-) + FADH2 <-> H(+) + butanoyl-CoA + FAD  (intracellular)
   Genes: RCFBP_20939 or RCFBP_11365

2. Butanoyl-CoA:(acceptor) 2,3-oxidoreductase, EC 1.3.1.44, 1.3.8.1, 1.3.99.2
   H(+) + NADH(2-) + crotonoyl-CoA(4-) <-> butanoyl-CoA + NAD(+)  (intracellular)
   Genes: RCFBP_11365 or RCFBP_20939

3. (S)-3-Hydroxybutanoyl-CoA:NAD+ oxidoreductase, EC 1.1.1.157, 1.1.1.211, 1.1.1.35
   H(+) + NADH(2-) + acetoacetyl-CoA(4-) <-> (S)-3-hydroxybutanoyl-CoA(4-) + NAD(+)  (intracellular)
   Genes: RCFBP_11768 or RCFBP_21010 or RCFBP_11371 or RCFBP_21250

4. (S)-3-Hydroxybutanoyl-CoA hydro-lyase, EC 4.2.1.-, 4.2.1.116, 4.2.1.17, 4.2.1.55
   H2O + crotonoyl-CoA(4-) <-> (S)-3-hydroxybutanoyl-CoA(4-)  (intracellular)
   Genes: RCFBP_10586 or RCFBP_21187

5. (S)-3-Hydroxybutanoyl-CoA:NADP+ oxidoreductase, EC 1.1.1.157, 1.1.1.35
   H(+) + acetoacetyl-CoA(4-) + NADPH <-> (S)-3-hydroxybutanoyl-CoA(4-) + NADP(+)  (intracellular)
   Genes: RCFBP_11371 or RCFBP_21250 or RCFBP_11768 or RCFBP_21010

6. Succinate-semialdehyde:NADP+ oxidoreductase, EC 1.2.1.16, 1.2.1.79
   2 H(+) + succinate(2-) + NADPH <-> 4-oxobutanoate + H2O + NADP(+)  (intracellular)
   Genes: RCFBP_20706 or RCFBP_21417

7. (R)-3-Hydroxybutanoyl-CoA:NADP+ oxidoreductase, EC 1.1.1.36
   H(+) + acetoacetyl-CoA(4-) + NADPH <-> (R)-3-hydroxybutanoyl-CoA(4-) + NADP(+)  (intracellular)
   Genes: RCFBP_10870 or RCFBP_11641

8. R04254, EC 2.3.1.-
   CoA + poly(3-hydroxybutyrate) <-> (R)-3-hydroxybutanoyl-CoA(4-)  (intracellular)
   Genes: RCFBP_11639

9. Succinate-semialdehyde:NAD+ oxidoreductase, EC 1.2.1.16, 1.2.1.24
   2 H(+) + NADH(2-) + succinate(2-) <-> 4-oxobutanoate + H2O + NAD(+)  (intracellular)
   Genes: RCFBP_20706 or RCFBP_21417

10. (R)-3-Hydroxybutanoate:NAD+ oxidoreductase, EC 1.1.1.30
   (R)-3-hydroxybutanoate + NAD(+) <-> H(+) + NADH(2-) + acetoacetate  (intracellular)
   Genes: RCFBP_11568

11. (S)-3-hydroxy-3-methylglutaryl-CoA acetoacetate-lyase (acetyl-CoA-forming), EC 4.1.3.4
   acetoacetate + acetyl-CoA(4-) <-> (3S)-3-hydroxy-3-methylglutaryl-CoA(5-)  (intracellular)
   Genes: RCFBP_21232

12. succinyl-CoA:acetoacetate CoA-transferase, EC 2.8.3.5
   acetoacetate + succinyl-CoA(5-) <-> acetoacetyl-CoA(4-) + succinate(2-)  (intracellular)
   Genes: RCFBP_11566 or RCFBP_11567

13. Acetyl-CoA:acetyl-CoA C-acetyltransferase, EC 2.3.1.16, 2.3.1.9
   CoA + acetoacetyl-CoA(4-) <-> 2 acetyl-CoA(4-)  (intracellular)
   Genes: RCFBP_11640 or RCFBP_11645 or RCFBP_11770 or RCFBP_21217

14. Acetyl-CoA:formate C-acetyltransferase, EC 1.97.1.4, 2.3.1.54
   CoA + pyruvate <-> acetyl-CoA(4-) + formate  (intracellular)
   Genes: RCFBP_11606 or RCFBP_11607 or RCFBP_11609 or RCFBP_11803 or RCFBP_11804 or RCFBP_11805 or RCFBP_20156

15. pyruvate:ferredoxin 2-oxidoreductase (CoA-acetylating), EC 1.2.7.-, 1.2.7.1
   H(+) + CO(2) + reduced ferredoxin + acetyl-CoA(4-) <-> CoA + oxidized ferredoxin + pyruvate  (intracellular)
   Genes: RCFBP_11606 or RCFBP_11607 or RCFBP_11609 or RCFBP_11803 or RCFBP_11804 or RCFBP_11805 or RCFBP_20156

16. pyruvate:pyruvate acetaldehydetransferase (decarboxylating), EC 2.2.1.6, 4.1.3.18
   H(+) + 2 pyruvate <-> CO(2) + 2-acetyllactate  (intracellular)
   Genes: RCFBP_11312 or RCFBP_11313 or RCFBP_20077

17. 4-aminobutyrate transaminase (pyruvate dependent), EC 2.6.1.-, 2.6.1.96
   4-oxobutanoate + L-alanine zwitterion <-> 4-aminobutanoate + pyruvate  (intracellular)
   Genes: RCFBP_21416

18. 4-aminobutanoate:2-oxoglutarate aminotransferase, EC 2.6.1.19
   4-oxobutanoate + L-glutamate <-> 4-aminobutanoate + 2-oxoglutarate  (intracellular)
   Genes: RCFBP_21416

19. Succinate:ubiquinone oxidoreductase, EC 1.3.5.1
   succinate(2-) + Ubiquinone <-> Ubiquinol + fumarate(2-)  (intracellular)
   Genes: RCFBP_11389 or RCFBP_11390 or RCFBP_11391 or RCFBP_11392

20. (R)-3-((R)-3-Hydroxybutanoyloxy)-butanoate hydroxybutanoylhydrolase, EC 3.1.1.22
   H2O + (R)-3-[(R)-3-hydroxybutanoyloxy]butanoate <-> H(+) + 2 (R)-3-hydroxybutanoate  (intracellular)
   Genes: RCFBP_20092

21. R05118, EC 3.1.1.75
   (R)-3-[(R)-3-hydroxybutanoyloxy]butanoate + Poly[(R)-3-hydroxybutanoate]x <-> H2O + poly(3-hydroxybutyrate)  (intracellular)
   Genes: RCFBP_20471

Subsystem: Butanoate metabolism